Pathway: Carotenoid biosynthesis - Corynebacterium ulcerans 05146
KEGG pathway cuz00906
Organism: Corynebacterium ulcerans 05146 (Prokaryotes > Bacteria > Actinomycetota > Corynebacterium)
The steps and any description are KEGG's general ones. This genome's genes are matched to them by orthology.
Only part of this genome's gene assignments is listed here.
Class: Metabolism > Metabolism of terpenoids and polyketides

Reactions
* Geranylgeranyl diphosphate => Prephytoene diphosphate. 2 Geranylgeranyl diphosphate <=> Diphosphate + Prephytoene diphosphate (R02065, EC 2.5.1.32). Catalysed by 15-cis-phytoene synthase: crtB (Cul05146_2303).
* Prephytoene diphosphate => 15-cis-Phytoene. Prephytoene diphosphate <=> Diphosphate + 15-cis-Phytoene (R04218, EC 2.5.1.32). Catalysed by 15-cis-phytoene synthase: crtB.
* Prephytoene diphosphate => 15-cis-Phytoene. Prephytoene diphosphate <=> all-trans-Phytoene + Diphosphate (R07270, EC 2.5.1.32). Catalysed by 15-cis-phytoene synthase: crtB.
